PWY-8427 in Phenylobacterium zucineum
Subsystem of Phenylobacterium-zucineum (paromita98/RECONSTRUCTION-OF-GENOME-SCALE-METABOLIC-MODEL), a genome-scale metabolic model of Phenylobacterium zucineum. It holds 25 reactions and 13 genes.

reaction | equation | compartment | EC | gene rule | PMID
(3R)-3-Hydroxybutanoyl-[acyl-carrier-protein] hydro-lyase | (R)-3-Hydroxybutanoyl-[acyl-carrier protein] => H2O + But-2-enoyl-[acyl-carrier protein] | cytosol | 4.2.1.59, 4.2.1.58, 4.2.1.60, 4.2.1.61 | NC_011144_1_25713_25213 | -
3-hydroxyacyl-[acyl-carrier-protein] dehydratase (n-C4:0) | (R)-3-Hydroxyacyl-[acyl-carrier protein] <=> H2O + But-2-enoyl-[acyl-carrier protein] | cytosol | 4.2.1.59, 4.2.1.58, 4.2.1.60, 4.2.1.61 | NC_011144_1_25713_25213 | -
(3R)-3-Hydroxybutanoyl-[acyl-carrier-protein] hydro-lyase | D-3-Hydroxyhexanoyl-[acp] <=> H2O + (2E)-Hexenoyl-[acp] | cytosol | 2.3.1.86 | NC_011144_1_1326487_1327887 or NC_011144_1_1526138_1527742 or NC_011144_1_2136896_2138434 or NC_011144_1_2306868_2308439 or NC_011144_1_2389174_2390700 or NC_011144_1_25713_25213 or NC_011144_1_2878991_2877495 or NC_011144_1_2881995_2880433 or NC_011144_1_3138353_3136779 or NC_011144_1_3489479_3490900 or NC_011144_1_3738703_3737072 or NC_011144_1_726438_727973 | -
(3R)-3-Hydroxypalmitoyl-[acyl-carrier-protein] hydro-lyase | R-3-hydroxypalmitoyl-acyl-carrierprotein- <=> H2O + (2E)-Hexadecenoyl-[acp] | cytosol | 2.3.1.86 | NC_011144_1_1326487_1327887 or NC_011144_1_1526138_1527742 or NC_011144_1_2136896_2138434 or NC_011144_1_2306868_2308439 or NC_011144_1_2389174_2390700 or NC_011144_1_25713_25213 or NC_011144_1_2878991_2877495 or NC_011144_1_2881995_2880433 or NC_011144_1_3138353_3136779 or NC_011144_1_3489479_3490900 or NC_011144_1_3738703_3737072 or NC_011144_1_726438_727973 | -
(3R)-3-Hydroxybutanoyl-[acyl-carrier-protein] hydro-lyase | (R)-3-Hydroxyoctanoyl-[acyl-carrier protein] => H2O + (2E)-Octenoyl-[acp] | cytosol | 2.3.1.86 | NC_011144_1_1326487_1327887 or NC_011144_1_1526138_1527742 or NC_011144_1_2136896_2138434 or NC_011144_1_2306868_2308439 or NC_011144_1_2389174_2390700 or NC_011144_1_25713_25213 or NC_011144_1_2878991_2877495 or NC_011144_1_2881995_2880433 or NC_011144_1_3138353_3136779 or NC_011144_1_3489479_3490900 or NC_011144_1_3738703_3737072 or NC_011144_1_726438_727973 | -
(3R)-3-Hydroxypalmitoyl-[acyl-carrier-protein] hydro-lyase | HMA <=> H2O + (2E)-Tetradecenoyl-[acp] | cytosol | 2.3.1.86 | NC_011144_1_1326487_1327887 or NC_011144_1_1526138_1527742 or NC_011144_1_2136896_2138434 or NC_011144_1_2306868_2308439 or NC_011144_1_2389174_2390700 or NC_011144_1_25713_25213 or NC_011144_1_2878991_2877495 or NC_011144_1_2881995_2880433 or NC_011144_1_3138353_3136779 or NC_011144_1_3489479_3490900 or NC_011144_1_3738703_3737072 or NC_011144_1_726438_727973 | -
(3R)-3-Hydroxypalmitoyl-[acyl-carrier-protein]:NADP+ oxidoreductase | NADP + R-3-hydroxypalmitoyl-acyl-carrierprotein- <=> H+ + NADPH + 3-oxohexadecanoyl-acp | cytosol | 2.3.1.86 | NC_011144_1_1326487_1327887 or NC_011144_1_1526138_1527742 or NC_011144_1_1759508_1760245 or NC_011144_1_2136896_2138434 or NC_011144_1_2306868_2308439 or NC_011144_1_2389174_2390700 or NC_011144_1_2878991_2877495 or NC_011144_1_2881995_2880433 or NC_011144_1_3138353_3136779 or NC_011144_1_3489479_3490900 or NC_011144_1_3738703_3737072 or NC_011144_1_726438_727973 | -
(3R)-3-Hydroxyhexanoyl-[acyl-carrier-protein]:NADP+ oxidoreductase | NADP + D-3-Hydroxyhexanoyl-[acp] <=> H+ + NADPH + 3-Oxohexanoyl-[acp] | cytosol | 2.3.1.86 | NC_011144_1_1326487_1327887 or NC_011144_1_1526138_1527742 or NC_011144_1_1759508_1760245 or NC_011144_1_2136896_2138434 or NC_011144_1_2306868_2308439 or NC_011144_1_2389174_2390700 or NC_011144_1_2878991_2877495 or NC_011144_1_2881995_2880433 or NC_011144_1_3138353_3136779 or NC_011144_1_3489479_3490900 or NC_011144_1_3738703_3737072 or NC_011144_1_726438_727973 | -
(3R)-3-Hydroxydecanoyl-[acyl-carrier-protein]:NADP+ oxidoreductase | H+ + NADPH + 3-oxodecanoyl-acp => NADP + (R)-3-Hydroxydecanoyl-[acyl-carrier protein] | cytosol | 2.3.1.86 | NC_011144_1_1326487_1327887 or NC_011144_1_1526138_1527742 or NC_011144_1_1759508_1760245 or NC_011144_1_2136896_2138434 or NC_011144_1_2306868_2308439 or NC_011144_1_2389174_2390700 or NC_011144_1_2878991_2877495 or NC_011144_1_2881995_2880433 or NC_011144_1_3138353_3136779 or NC_011144_1_3489479_3490900 or NC_011144_1_3738703_3737072 or NC_011144_1_726438_727973 | -
(3R)-3-Hydroxybutanoyl-[acyl-carrier-protein] hydro-lyase | (R)-3-Hydroxydecanoyl-[acyl-carrier protein] <=> H2O + (2E)-Decenoyl-[acp] | cytosol | 2.3.1.86 | NC_011144_1_1326487_1327887 or NC_011144_1_1526138_1527742 or NC_011144_1_2136896_2138434 or NC_011144_1_2306868_2308439 or NC_011144_1_2389174_2390700 or NC_011144_1_25713_25213 or NC_011144_1_2878991_2877495 or NC_011144_1_2881995_2880433 or NC_011144_1_3138353_3136779 or NC_011144_1_3489479_3490900 or NC_011144_1_3738703_3737072 or NC_011144_1_726438_727973 | -
(3R)-3-Hydroxybutanoyl-[acyl-carrier protein]:NADP+ oxidoreductase | NADP + (R)-3-Hydroxybutanoyl-[acyl-carrier protein] <=> H+ + NADPH + Acetoacetyl-ACP | cytosol | 2.3.1.86 | NC_011144_1_1326487_1327887 or NC_011144_1_1526138_1527742 or NC_011144_1_1759508_1760245 or NC_011144_1_2136896_2138434 or NC_011144_1_2306868_2308439 or NC_011144_1_2389174_2390700 or NC_011144_1_2878991_2877495 or NC_011144_1_2881995_2880433 or NC_011144_1_3138353_3136779 or NC_011144_1_3489479_3490900 or NC_011144_1_3738703_3737072 or NC_011144_1_726438_727973 | -
(3R)-3-Hydroxydodecanoyl-[acyl-carrier-protein]:NADP+ oxidoreductase | NADP + D-3-Hydroxydodecanoyl-[acp] <=> H+ + NADPH + 3-oxododecanoyl-acp | cytosol | 2.3.1.86 | NC_011144_1_1326487_1327887 or NC_011144_1_1526138_1527742 or NC_011144_1_1759508_1760245 or NC_011144_1_2136896_2138434 or NC_011144_1_2306868_2308439 or NC_011144_1_2389174_2390700 or NC_011144_1_2878991_2877495 or NC_011144_1_2881995_2880433 or NC_011144_1_3138353_3136779 or NC_011144_1_3489479_3490900 or NC_011144_1_3738703_3737072 or NC_011144_1_726438_727973 | -
(3R)-3-Hydroxyoctanoyl-[acyl-carrier-protein]:NADP+ oxidoreductase | NADP + (R)-3-Hydroxyoctanoyl-[acyl-carrier protein] <=> H+ + NADPH + 3-oxooctanoyl-acp | cytosol | 2.3.1.86 | NC_011144_1_1326487_1327887 or NC_011144_1_1526138_1527742 or NC_011144_1_1759508_1760245 or NC_011144_1_2136896_2138434 or NC_011144_1_2306868_2308439 or NC_011144_1_2389174_2390700 or NC_011144_1_2878991_2877495 or NC_011144_1_2881995_2880433 or NC_011144_1_3138353_3136779 or NC_011144_1_3489479_3490900 or NC_011144_1_3738703_3737072 or NC_011144_1_726438_727973 | -
(3R)-3-Hydroxytetradecanoyl-[acyl-carrier-protein]:NADP+ oxidoreductase | NADP + HMA <=> H+ + NADPH + 3-oxotetradecanoyl-acp | cytosol | 2.3.1.86 | NC_011144_1_1326487_1327887 or NC_011144_1_1526138_1527742 or NC_011144_1_1759508_1760245 or NC_011144_1_2136896_2138434 or NC_011144_1_2306868_2308439 or NC_011144_1_2389174_2390700 or NC_011144_1_2878991_2877495 or NC_011144_1_2881995_2880433 or NC_011144_1_3138353_3136779 or NC_011144_1_3489479_3490900 or NC_011144_1_3738703_3737072 or NC_011144_1_726438_727973 | -
(3R)-3-Hydroxypalmitoyl-[acyl-carrier protein] hydro-lyase | R-3-hydroxypalmitoyl-acyl-carrierprotein- <=> H2O + 2-Hexadecenoyl-[acyl-carrier protein] | cytosol | 4.2.1.59, 4.2.1.58, 4.2.1.60, 4.2.1.61 | NC_011144_1_25713_25213 | -
3-oxoacyl-[acyl-carrier-protein] reductase (n-C12:1) | H+ + NADPH + 3-oxo-cis-dodec-5-enoyl-[acyl-carrier protein] <=> NADP + (R)-3-hydroxy-cis-dodec-5-enoyl-[acyl-carrier protein] | cytosol | 1.1.1.100 | NC_011144_1_1759508_1760245 | -
3-hydroxyacyl-[acyl-carrier-protein] dehydratase (n-C12:1) | (R)-3-hydroxy-cis-dodec-5-enoyl-[acyl-carrier protein] => H2O + trans-3-cis-5-dodecenoyl-[acyl-carrier protein] | cytosol | 4.2.1.59, 4.2.1.58, 4.2.1.60, 4.2.1.61 | NC_011144_1_25713_25213 | -
3-oxoacyl-[acyl-carrier-protein] reductase (n-C14:1) | H+ + NADPH + 3-oxo-cis-myristol-7-eoyl-[acyl-carrier protein] <=> NADP + (R)-3-hydroxy-cis-myristol-7-eoyl-[acyl-carrier protein] | cytosol | 1.1.1.100 | NC_011144_1_1759508_1760245 | -
3-hydroxyacyl-[acyl-carrier-protein] dehydratase (n-C14:1) | (R)-3-hydroxy-cis-myristol-7-eoyl-[acyl-carrier protein] => H2O + trans-3-cis-7-myristoleoyl-[acyl-carrier protein] | cytosol | 4.2.1.59, 4.2.1.58, 4.2.1.60, 4.2.1.61 | NC_011144_1_25713_25213 | -
3-oxoacyl-[acyl-carrier-protein] reductase (n-C16:1) | H+ + NADPH + 3-oxo-cis-palm-9-eoyl-[acyl-carrier protein] <=> NADP + (R)-3-hydroxy-cis-palm-9-eoyl-[acyl-carrier protein] | cytosol | 1.1.1.100 | NC_011144_1_1759508_1760245 | -
3-hydroxyacyl-[acyl-carrier-protein] dehydratase (n-C16:1) | (R)-3-hydroxy-cis-palm-9-eoyl-[acyl-carrier protein] => H2O + trans-3-cis-9-palmitoleoyl-[acyl-carrier protein] | cytosol | 4.2.1.59, 4.2.1.58, 4.2.1.60, 4.2.1.61 | NC_011144_1_25713_25213 | -
3-oxoacyl-[acyl-carrier-protein] reductase (n-C18:0) | H+ + NADPH + 3-Oxooctadecanoyl-[acyl-carrier protein] <=> NADP + R-3-Hydroxyoctadecanoyl-acyl-carrierprotein- | cytosol | 1.1.1.100 | NC_011144_1_1759508_1760245 | -
3-hydroxyacyl-[acyl-carrier-protein] dehydratase (n-C18:0) | R-3-Hydroxyoctadecanoyl-acyl-carrierprotein- => H2O + trans-octadec-2-enoyl-[acyl-carrier protein] | cytosol | 4.2.1.59, 4.2.1.58, 4.2.1.60, 4.2.1.61 | NC_011144_1_25713_25213 | -
3-oxoacyl-[acyl-carrier-protein] reductase (n-C18:1) | H+ + NADPH + 3-oxo-cis-vacc-11-enoyl-[acyl-carrier protein] <=> NADP + (R)-3-hydroxy-cis-vacc-11-enoyl-[acyl-carrier protein] | cytosol | 1.1.1.100 | NC_011144_1_1759508_1760245 | -
3-hydroxyacyl-[acyl-carrier-protein] dehydratase (n-C18:1) | (R)-3-hydroxy-cis-vacc-11-enoyl-[acyl-carrier protein] => H2O + trans-3-cis-11-vacceoyl-[acyl-carrier protein] | cytosol | 4.2.1.59, 4.2.1.58, 4.2.1.60, 4.2.1.61 | NC_011144_1_25713_25213 | -